modelPOA_new (euba/BacArena): Citrate cycle (TCA cycle)
Organism: Pseudomonas aeruginosa PAO1
7 reactions and 22 genes.

1. Threonyl-tRNA synthetase
   ATP + tRNA(Thr) + L-Threonine => AMP + L-Threonyl-tRNA(Thr) + Pyrophosphate
   Genes: thrS [PA2744]

2. L-Aspartate:2-oxoglutarate aminotransferase (R)
   L-Aspartate + H+ + Prephenate => Oxaloacetate + L-Arogenate
   Genes: phhC [PA0870] or PA3139

3. L-Glutamate 5-semialdehyde:NAD+ oxidoreductase
   H2O + NAD+ + L-Glutamate 5-semialdehyde => NADH + 2 H+ + L-Glutamate
   Genes: putA [PA0782]

4. L-Glutamate racemase
   L-Glutamate <=> D-Glutamate
   Genes: murI [PA4662]

5. N-Formimino-L-glutamate formiminohydrolase
   H2O + N-Formimino-L-glutamate => Formamide + L-Glutamate
   Genes: hutG [PA5091] or PA3175

6. gamma-butyrobetaine transport in via ABC system
   ATP + H2O + gamma-butyrobetaine[e] => ADP + Orthophosphate + gamma-butyrobetaine + H+
   Genes: ((PA5094 or PA5376) and (PA5095 or PA5377) and (PA5103 or PA5096 or PA3236 or PA5378 or PA0030 or PA5388)) or (PA3891 and (PA3890 or PA3888) and PA3889)

7. pyocyanin synthesis
   H+ + NADH + Oxygen + 5-methylphenazine-1-carboxylic acid betaine => CO2 + NAD+ + H2O + Pyocyanine
   Genes: phzS [PA4217]